One subsystem of AGORA2 Streptococcus sanguinis ATCC 29667, a genome-scale metabolic model of Streptococcus sanguinis ATCC 29667, version 2.01: 5 reactions and 6 genes.

reaction | equation | compartment | EC | gene rule | PMID
UDP-apiose:apigenin 7-O-beta-D-glucoside 2-O-beta-D-apiofuranosyltransferase | Apigenin 7-O-beta-D-glucoside + UDP-apiose <-> Apigenin 7-O-[beta-D-apiosyl-(1->2)-beta-D-glucoside] + H+ + UDP | cytosol | - | HMPREF8573_RS02690 | -
a-galactosidase (stachyose) | H2O + Stachyose <-> D-Galactose + Raffinose | cytosol | 3.2.1.22 | WP_002926699.1 or HMPREF8573_RS00680 or HMPREF8573_RS07400 or WP_002924991.1 | -
Raffinose galactohydrolase | H2O + Raffinose -> D-Galactose + Sucrose | cytosol | 3.2.1.22 | WP_002924991.1 or WP_002926699.1 or HMPREF8573_RS00680 or HMPREF8573_RS07400 | -
raffinose hydrolyzing enzyme | H2O + Raffinose -> D-Fructose + Melibiose | cytosol | 3.2.1.26 | HMPREF8573_RS04450 | -
a-galactosidase (melibiose) | H2O + Melibiose -> D-Galactose + D-glucose | cytosol | 3.2.1.22 | HMPREF8573_RS07400 or HMPREF8573_RS00680 or WP_002926699.1 or WP_002924991.1 | -

Genes: HMPREF8573_RS02690, HMPREF8573_RS07400, HMPREF8573_RS00680, WP_002926699.1, WP_002924991.1, HMPREF8573_RS04450

Subsystem: Plant polysaccharide degradation